Pathway: Metabolic pathways - Ktedonobacteria bacterium brp13 (part 3 of 8)
KEGG pathway kbb01100
Organism: Ktedonobacteria bacterium brp13 (Prokaryotes > Bacteria > Chloroflexota > unclassified Ktedonobacteria)
Genes are placed on KEGG's reference pathway by orthology. The organism may not use every step.

Leucine biosynthesis, 2-oxoisovalerate => 2-oxoisocaproate (module M00432, complete in this genome)
(2) alpha-Isopropylmalate => (2R,3S)-3-Isopropylmalate. alpha-Isopropylmalate <=> 2-Isopropylmaleate + H2O (R03968, EC 4.2.1.33). Catalysed by 3-isopropylmalate/(R)-2-methylmalate dehydratase large subunit: leuC (ccbrp13_53430); 3-isopropylmalate/(R)-2-methylmalate dehydratase small subunit: ccbrp13_35930, leuD (ccbrp13_53440). Then: (2R,3S)-3-Isopropylmalate <=> 2-Isopropylmaleate + H2O (R04001, EC 4.2.1.33). Catalysed by 3-isopropylmalate/(R)-2-methylmalate dehydratase large subunit: leuC; 3-isopropylmalate/(R)-2-methylmalate dehydratase small subunit: ccbrp13_35930, leuD.
(3) (2R,3S)-3-Isopropylmalate <=> 4-Methyl-2-oxopentanoate. (2R,3S)-3-Isopropylmalate + NAD+ <=> (2S)-2-Isopropyl-3-oxosuccinate + NADH + H+ (R04426, EC 1.1.1.85). Catalysed by 3-isopropylmalate dehydrogenase: ccbrp13_35920, leuB_2 (ccbrp13_59360). Then: 4-Methyl-2-oxopentanoate + CO2 <=> (2S)-2-Isopropyl-3-oxosuccinate (R01652). Non-enzymatic.

Fatty acid biosynthesis, initiation (module M00082, complete in this genome)
(1) Acetyl-CoA <=> Malonyl-CoA. ATP + Acetyl-CoA + HCO3- <=> ADP + Orthophosphate + Malonyl-CoA (R00742, EC 6.4.1.2). Catalysed by acetyl-CoA carboxylase, biotin carboxylase subunit: ccbrp13_48140, accC_1 (ccbrp13_49660), accC_2 (ccbrp13_66640); acetyl-CoA carboxylase carboxyl transferase subunit alpha: accA_1 (ccbrp13_03500), accA_2 (ccbrp13_64090), accA_3 (ccbrp13_66630); acetyl-CoA carboxylase carboxyl transferase subunit beta: accD_1 (ccbrp13_64100), accD_2 (ccbrp13_66620); acetyl-CoA carboxylase biotin carboxyl carrier protein: accB_1 (ccbrp13_48120), ccbrp13_55350, ccbrp13_58240, accB_2 (ccbrp13_66650), ccbrp13_66660.
(2) Malonyl-CoA <=> Malonyl-[acyl-carrier protein]. Malonyl-CoA + Acyl-carrier protein <=> CoA + Malonyl-[acyl-carrier protein] (R01626, EC 2.3.1.39). Catalysed by [acyl-carrier-protein] S-malonyltransferase: ccbrp13_38720, ccbrp13_66610.
(3) From the substrate of step 1: Acetyl-CoA <=> Acetyl-[acyl-carrier protein]. Reaction R01624. No gene is listed for this step.
(4) Acetyl-[acyl-carrier protein] + Malonyl-[acyl-carrier protein] <=> Acetoacetyl-[acp]. Reaction R04355 (ccbrp13_05740, ccbrp13_36610, ccbrp13_36620, ccbrp13_48130, fabF_1, ccbrp13_67020, ccbrp13_67030), as in step 1 of module M00083.
- Alternative to steps 3-4: Acetyl-CoA + Malonyl-[acyl-carrier protein] <=> Acetoacetyl-[acp]. Acetyl-CoA + Malonyl-[acyl-carrier protein] <=> Acetoacetyl-[acp] + CoA + CO2 (R10707, EC 2.3.1.180). Catalysed by 3-oxoacyl-[acyl-carrier-protein] synthase III: ccbrp13_04760, fabH (ccbrp13_40930).

Thiamine salvage pathway, HMP/HET => TMP (module M00899, complete in this genome)
(1) 5-(2-Hydroxyethyl)-4-methylthiazole <=> 4-Methyl-5-(2-phosphooxyethyl)thiazole. ATP + 5-(2-Hydroxyethyl)-4-methylthiazole <=> ADP + 4-Methyl-5-(2-phosphooxyethyl)thiazole (R04448, EC 2.7.1.50). Catalysed by hydroxyethylthiazole kinase: thiM (ccbrp13_08010).
(2) New starting compound: 4-Amino-5-hydroxymethyl-2-methylpyrimidine <=> 4-Amino-2-methyl-5-(phosphooxymethyl)pyrimidine. ATP + 4-Amino-5-hydroxymethyl-2-methylpyrimidine <=> ADP + 4-Amino-2-methyl-5-(phosphooxymethyl)pyrimidine (R03471, EC 2.7.1.49). Catalysed by hydroxymethylpyrimidine/phosphomethylpyrimidine kinase: ccbrp13_08000.
(3) 4-Amino-2-methyl-5-(phosphooxymethyl)pyrimidine <=> 4-Amino-5-hydroxymethyl-2-methylpyrimidine diphosphate. ATP + 4-Amino-2-methyl-5-(phosphooxymethyl)pyrimidine <=> ADP + 4-Amino-5-hydroxymethyl-2-methylpyrimidine diphosphate (R04509, EC 2.7.4.7). Catalysed by hydroxymethylpyrimidine/phosphomethylpyrimidine kinase: ccbrp13_08000.
(4) 4-Amino-5-hydroxymethyl-2-methylpyrimidine diphosphate + 4-Methyl-5-(2-phosphooxyethyl)thiazole <=> Thiamin monophosphate. 4-Amino-5-hydroxymethyl-2-methylpyrimidine diphosphate + 4-Methyl-5-(2-phosphooxyethyl)thiazole <=> Diphosphate + Thiamin monophosphate (R03223, EC 2.5.1.3). Catalysed by thiamine-phosphate pyrophosphorylase: thiE_1 (ccbrp13_08020), thiE_2 (ccbrp13_55370).

C10-C20 isoprenoid biosynthesis, bacteria (module M00364, complete in this genome)
(1) Dimethylallyl diphosphate + Isopentenyl diphosphate <=> Geranyl diphosphate. Dimethylallyl diphosphate + Isopentenyl diphosphate <=> Diphosphate + Geranyl diphosphate (R01658, EC 2.5.1.1). Catalysed by geranylgeranyl diphosphate synthase, type I: ccbrp13_17820, ccbrp13_58680.
(2) Geranyl diphosphate + Isopentenyl diphosphate <=> trans,trans-Farnesyl diphosphate. Geranyl diphosphate + Isopentenyl diphosphate <=> Diphosphate + trans,trans-Farnesyl diphosphate (R02003, EC 2.5.1.10). Catalysed by geranylgeranyl diphosphate synthase, type I: ccbrp13_17820, ccbrp13_58680.
(3) trans,trans-Farnesyl diphosphate + Isopentenyl diphosphate <=> Geranylgeranyl diphosphate. trans,trans-Farnesyl diphosphate + Isopentenyl diphosphate <=> Diphosphate + Geranylgeranyl diphosphate (R02061, EC 2.5.1.29). Catalysed by geranylgeranyl diphosphate synthase, type I: ccbrp13_17820, ccbrp13_58680.

Propanoyl-CoA metabolism, propanoyl-CoA => succinyl-CoA (module M00741, complete in this genome)
(1) Propanoyl-CoA <=> (S)-Methylmalonyl-CoA. ATP + Propanoyl-CoA + HCO3- <=> ADP + Orthophosphate + (S)-Methylmalonyl-CoA (R01859, EC 6.4.1.3). Catalysed by propionyl-CoA carboxylase alpha subunit: ccbrp13_71170; propionyl-CoA carboxylase beta subunit: ccbrp13_40070.
(2) (S)-Methylmalonyl-CoA <=> (R)-Methylmalonyl-CoA. (R)-Methylmalonyl-CoA <=> (S)-Methylmalonyl-CoA (R02765, EC 5.1.99.1). Catalysed by methylmalonyl-CoA/ethylmalonyl-CoA epimerase: ccbrp13_40490.
(3) (R)-Methylmalonyl-CoA <=> Succinyl-CoA (R00833, EC 5.4.99.2). Catalysed by methylmalonyl-CoA mutase, N-terminal domain: ccbrp13_39370, ccbrp13_39750; methylmalonyl-CoA mutase, C-terminal domain: ccbrp13_53680.

Pyruvate oxidation, pyruvate => acetyl-CoA (module M00307, complete in this genome)
(1) Pyruvate + Thiamin diphosphate => 2-(alpha-Hydroxyethyl)thiamine diphosphate. Pyruvate + Thiamin diphosphate <=> 2-(alpha-Hydroxyethyl)thiamine diphosphate + CO2 (R00014, EC 1.2.4.1, 2.2.1.6). Catalysed by pyruvate dehydrogenase E1 component subunit alpha: ccbrp13_11210, pdhA (ccbrp13_35500); pyruvate dehydrogenase E1 component subunit beta: ccbrp13_11220, ccbrp13_35490; acetolactate synthase I/II/III large subunit: aruI, ccbrp13_26760; acetolactate synthase I/III small subunit: ccbrp13_26750.
(2) 2-(alpha-Hydroxyethyl)thiamine diphosphate + Enzyme N6-(lipoyl)lysine <=> [Dihydrolipoyllysine-residue acetyltransferase] S-acetyldihydrolipoyllysine + Thiamin diphosphate (R03270, EC 1.2.4.1). Catalysed by pyruvate dehydrogenase E1 component subunit alpha: ccbrp13_11210, pdhA; pyruvate dehydrogenase E1 component subunit beta: ccbrp13_11220, ccbrp13_35490.
(3) [Dihydrolipoyllysine-residue acetyltransferase] S-acetyldihydrolipoyllysine => Acetyl-CoA + Enzyme N6-(dihydrolipoyl)lysine. Acetyl-CoA + Enzyme N6-(dihydrolipoyl)lysine <=> CoA + [Dihydrolipoyllysine-residue acetyltransferase] S-acetyldihydrolipoyllysine (R02569, EC 2.3.1.12). Catalysed by pyruvate dehydrogenase E2 component (dihydrolipoyllysine-residue acetyltransferase): ccbrp13_01880, ccbrp13_11230, ccbrp13_35480.
- Alternative to steps 1-3: Pyruvate <=> Acetyl-CoA. Pyruvate + CoA + NAD+ <=> Acetyl-CoA + CO2 + NADH + H+ (R00209, EC 1.2.1.104). Catalysed by pyruvate dehydrogenase E1 component subunit alpha: ccbrp13_11210, pdhA; pyruvate dehydrogenase E1 component subunit beta: ccbrp13_11220, ccbrp13_35490; dihydrolipoyl dehydrogenase: acoL; pyruvate dehydrogenase E2 component (dihydrolipoyllysine-residue acetyltransferase): ccbrp13_01880, ccbrp13_11230, ccbrp13_35480. Alternatively: 2 Reduced ferredoxin + Acetyl-CoA + CO2 + 2 H+ <=> 2 Oxidized ferredoxin + Pyruvate + CoA (R01196, EC 1.2.7.11). Catalysed by 2-oxoglutarate/2-oxoacid ferredoxin oxidoreductase subunit alpha: ccbrp13_64560; 2-oxoglutarate/2-oxoacid ferredoxin oxidoreductase subunit beta: ccbrp13_64550.
(4) Enzyme N6-(dihydrolipoyl)lysine <=> Enzyme N6-(lipoyl)lysine. Reaction R07618 (acoL), as in step 6 of module M00009.

Arginine biosynthesis, ornithine => arginine (module M00844, complete in this genome)
(1) Carbamoyl phosphate + L-Ornithine <=> L-Citrulline. Carbamoyl phosphate + L-Ornithine <=> Orthophosphate + L-Citrulline (R01398, EC 2.1.3.3). Catalysed by ornithine carbamoyltransferase: arcB (ccbrp13_05180), argF (ccbrp13_56880).
(2) L-Citrulline + L-Aspartate <=> N-(L-Arginino)succinate. ATP + L-Citrulline + L-Aspartate <=> AMP + Diphosphate + N-(L-Arginino)succinate (R01954, EC 6.3.4.5). Catalysed by argininosuccinate synthase: argG (ccbrp13_54400).
(3) N-(L-Arginino)succinate <=> L-Arginine + Fumarate. N-(L-Arginino)succinate <=> Fumarate + L-Arginine (R01086, EC 4.3.2.1). Catalysed by argininosuccinate lyase: argH (ccbrp13_54410).

GDP-Man biosynthesis, Fru-6P => GDP-Man (module M01000, complete in this genome)
(1) D-Fructose 6-phosphate <=> D-Mannose 6-phosphate. D-Mannose 6-phosphate <=> D-Fructose 6-phosphate (R00772, EC 5.3.1.8). Catalysed by mannose-6-phosphate isomerase: ccbrp13_26680.
(2) D-Mannose 6-phosphate <=> D-Mannose 1-phosphate (R01818, EC 5.4.2.8). Catalysed by phosphomannomutase: manB (ccbrp13_65230); mannose-1-phosphate guanylyltransferase / phosphomannomutase: ccbrp13_27030.
(3) D-Mannose 1-phosphate <=> GDP-mannose. GTP + D-Mannose 1-phosphate <=> Diphosphate + GDP-mannose (R00885, EC 2.7.7.13). Catalysed by mannose-1-phosphate guanylyltransferase: ccbrp13_66500; mannose-1-phosphate guanylyltransferase / phosphomannomutase: ccbrp13_27030.

Cysteine biosynthesis, serine => cysteine (module M00021, complete in this genome)
(1) L-Serine <=> O-Acetyl-L-serine. L-Serine + Acetyl-CoA <=> O-Acetyl-L-serine + CoA (R00586, EC 2.3.1.30). Catalysed by serine O-acetyltransferase: ccbrp13_65280.
(2) O-Acetyl-L-serine + Hydrogen sulfide <=> L-Cysteine. O-Acetyl-L-serine + Hydrogen sulfide <=> L-Cysteine + Acetate (R00897, EC 2.5.1.47). Catalysed by cysteine synthase: cysK (ccbrp13_49130).

Cysteine biosynthesis, homocysteine + serine => cysteine (module M00338, complete in this genome)
(1) L-Serine + L-Homocysteine <=> L-Cystathionine. L-Serine + L-Homocysteine <=> L-Cystathionine + H2O (R01290, EC 4.2.1.22). Catalysed by cystathionine beta-synthase: ccbrp13_69310.
(2) L-Cystathionine <=> L-Cysteine. L-Cystathionine + H2O <=> L-Cysteine + Ammonia + 2-Oxobutanoate (R01001, EC 4.4.1.1). Catalysed by cystathionine gamma-lyase: metB (ccbrp13_39060).

Proline degradation, proline => glutamate (module M00970, complete in this genome)
(1) L-Proline <=> (S)-1-Pyrroline-5-carboxylate. L-Proline + Quinone <=> (S)-1-Pyrroline-5-carboxylate + Hydroquinone (R01253, EC 1.5.5.2). Catalysed by proline dehydrogenase: putA (ccbrp13_52450).
(2) (S)-1-Pyrroline-5-carboxylate <=> L-Glutamate 5-semialdehyde. L-Glutamate 5-semialdehyde <=> (S)-1-Pyrroline-5-carboxylate + H2O (R03314). Non-enzymatic.
(3) L-Glutamate 5-semialdehyde <=> L-Glutamate. L-Glutamate 5-semialdehyde + NADP+ + H2O <=> L-Glutamate + NADPH + H+ (R13148, EC 1.2.1.88). Catalysed by 1-pyrroline-5-carboxylate dehydrogenase: ccbrp13_58550.

De novo purine biosynthesis, PRPP + glutamine => IMP (module M00048, partly present)
(1) 5-Phospho-alpha-D-ribose 1-diphosphate + L-Glutamine <=> 5-Phosphoribosylamine. 5-Phosphoribosylamine + Diphosphate + L-Glutamate <=> L-Glutamine + 5-Phospho-alpha-D-ribose 1-diphosphate + H2O (R01072, EC 2.4.2.14). Catalysed by amidophosphoribosyltransferase: ccbrp13_44370.
(2) 5-Phosphoribosylamine <=> 5'-Phosphoribosylglycinamide. ATP + 5-Phosphoribosylamine + Glycine <=> ADP + Orthophosphate + 5'-Phosphoribosylglycinamide (R04144, EC 6.3.4.13). Catalysed by phosphoribosylamine---glycine ligase: purD (ccbrp13_44380).
(3) 5'-Phosphoribosylglycinamide <=> 5'-Phosphoribosyl-N-formylglycinamide. 10-Formyltetrahydrofolate + 5'-Phosphoribosylglycinamide <=> Tetrahydrofolate + 5'-Phosphoribosyl-N-formylglycinamide (R04325, EC 2.1.2.2). Catalysed by phosphoribosylglycinamide formyltransferase 1: purN (ccbrp13_44390).
(4) 5'-Phosphoribosyl-N-formylglycinamide <=> 2-(Formamido)-N1-(5'-phosphoribosyl)acetamidine. ATP + 5'-Phosphoribosyl-N-formylglycinamide + L-Glutamine + H2O <=> ADP + Orthophosphate + 2-(Formamido)-N1-(5'-phosphoribosyl)acetamidine + L-Glutamate (R04463, EC 6.3.5.3). Catalysed by phosphoribosylformylglycinamidine synthase subunit PurSL: purL (ccbrp13_44340).
(5) 2-(Formamido)-N1-(5'-phosphoribosyl)acetamidine <=> Aminoimidazole ribotide. ATP + 2-(Formamido)-N1-(5'-phosphoribosyl)acetamidine <=> ADP + Orthophosphate + Aminoimidazole ribotide (R04208, EC 6.3.3.1). Catalysed by phosphoribosylformylglycinamidine cyclo-ligase: ccbrp13_44350.
(6) Aminoimidazole ribotide <=> 5-Carboxyamino-1-(5-phospho-D-ribosyl)imidazole. ATP + Aminoimidazole ribotide + HCO3- <=> ADP + Orthophosphate + 5-Carboxyamino-1-(5-phospho-D-ribosyl)imidazole (R07404, EC 6.3.4.18). Catalysed by 5-(carboxyamino)imidazole ribonucleotide synthase: purK (ccbrp13_44710).
(7) 5-Carboxyamino-1-(5-phospho-D-ribosyl)imidazole <=> 1-(5-Phospho-D-ribosyl)-5-amino-4-imidazolecarboxylate (R07405, EC 5.4.99.18). Catalysed by 5-(carboxyamino)imidazole ribonucleotide mutase: purE (ccbrp13_44720).
(8) 1-(5-Phospho-D-ribosyl)-5-amino-4-imidazolecarboxylate <=> 1-(5'-Phosphoribosyl)-5-amino-4-(N-succinocarboxamide)-imidazole. ATP + 1-(5-Phospho-D-ribosyl)-5-amino-4-imidazolecarboxylate + L-Aspartate <=> ADP + Orthophosphate + 1-(5'-Phosphoribosyl)-5-amino-4-(N-succinocarboxamide)-imidazole (R04591, EC 6.3.2.6). Catalysed by phosphoribosylaminoimidazole-succinocarboxamide synthase: purC (ccbrp13_44360).
(9) 1-(5'-Phosphoribosyl)-5-amino-4-(N-succinocarboxamide)-imidazole <=> 1-(5'-Phosphoribosyl)-5-amino-4-imidazolecarboxamide. 1-(5'-Phosphoribosyl)-5-amino-4-(N-succinocarboxamide)-imidazole <=> Fumarate + 1-(5'-Phosphoribosyl)-5-amino-4-imidazolecarboxamide (R04559, EC 4.3.2.2). Catalysed by adenylosuccinate lyase: ccbrp13_37050.
(10) 1-(5'-Phosphoribosyl)-5-amino-4-imidazolecarboxamide <=> 1-(5'-Phosphoribosyl)-5-formamido-4-imidazolecarboxamide. 10-Formyltetrahydrofolate + 1-(5'-Phosphoribosyl)-5-amino-4-imidazolecarboxamide <=> Tetrahydrofolate + 1-(5'-Phosphoribosyl)-5-formamido-4-imidazolecarboxamide (R04560, EC 2.1.2.3). Catalysed by phosphoribosylaminoimidazolecarboxamide formyltransferase / IMP cyclohydrolase: ccbrp13_27200.
(11) 1-(5'-Phosphoribosyl)-5-formamido-4-imidazolecarboxamide <=> IMP. IMP + H2O <=> 1-(5'-Phosphoribosyl)-5-formamido-4-imidazolecarboxamide (R01127, EC 3.5.4.10). Catalysed by phosphoribosylaminoimidazolecarboxamide formyltransferase / IMP cyclohydrolase: ccbrp13_27200; IMP cyclohydrolase: ccbrp13_27400.

Reductive citrate cycle (Arnon-Buchanan cycle) (module M00173, partly present)
(1) Acetyl-CoA <=> Pyruvate. Reaction R01196 (ccbrp13_64560, ccbrp13_64550), as in the alternative to steps 1-3 of module M00307.
(2) Pyruvate <=> Phosphoenolpyruvate. ATP + Pyruvate + Orthophosphate <=> AMP + Phosphoenolpyruvate + Diphosphate (R00206, EC 2.7.9.1). Catalysed by pyruvate, orthophosphate dikinase: ccbrp13_39820.
(3) Phosphoenolpyruvate <=> Oxaloacetate. Orthophosphate + Oxaloacetate <=> H2O + Phosphoenolpyruvate + CO2 (R00345, EC 4.1.1.31). Catalysed by phosphoenolpyruvate carboxylase: ppc (ccbrp13_54550).
(4) Oxaloacetate <=> (S)-Malate. Reaction R00342 (mdh), as in step 10 of module M00009.
(5) (S)-Malate <=> Fumarate. Reaction R01082 (fumC_1, fumC_2), as in step 9 of module M00009.
(6) Fumarate <=> Succinate. Reaction R02164 (ccbrp13_43510, ccbrp13_43520, sdhC, ccbrp13_43500), as in step 8 of module M00009.
(7) Succinate <=> Succinyl-CoA. Reaction R00405 (ccbrp13_65210, sucC), as in step 7 of module M00009.
(8) Succinyl-CoA <=> 2-Oxoglutarate. Reaction R01197 (ccbrp13_64560, ccbrp13_64550), as in the alternative to steps 4-5 of module M00009.
(9) 2-Oxoglutarate <=> Isocitrate. Reaction R00267 (leuB_1), as in step 3 of module M00009.
(10) Isocitrate <=> cis-Aconitate. Reaction R01900 (ccbrp13_36340), as in step 2 of module M00009.
(11) cis-Aconitate <=> Citrate. Reaction R01325 (ccbrp13_36340), as in step 2 of module M00009.
(12) Citrate <=> (3S)-Citryl-CoA. Reaction R01322. No gene is listed for this step.
(13) (3S)-Citryl-CoA <=> Oxaloacetate + Acetyl-CoA. Reaction R00354. No gene is listed for this step.

Methionine biosynthesis, aspartate => homoserine => methionine (module M00017, partly present)
(1) L-Aspartate <=> 4-Phospho-L-aspartate. Reaction R00480 (ccbrp13_54000), as in step 1 of module M00018.
(2) 4-Phospho-L-aspartate <=> L-Aspartate 4-semialdehyde. Reaction R02291 (ccbrp13_54010), as in step 2 of module M00018.
(3) L-Aspartate 4-semialdehyde <=> L-Homoserine. Reaction R01773 (ccbrp13_63530, ccbrp13_66530), as in step 3 of module M00018. Alternatively: Reaction R01775 (ccbrp13_63530, ccbrp13_66530), as in step 3 of module M00018.
(4) L-Homoserine <=> O-Succinyl-L-homoserine. Succinyl-CoA + L-Homoserine <=> CoA + O-Succinyl-L-homoserine (R01777, EC 2.3.1.46). Catalysed by homoserine O-acetyltransferase/O-succinyltransferase: ccbrp13_17360, metX (ccbrp13_53980).
(5) O-Succinyl-L-homoserine <=> L-Cystathionine. Reaction R03260. No gene is listed for this step.
(6) From the product of step 3: L-Homoserine <=> O-Phospho-L-homoserine. Reaction R01771 (ccbrp13_26720, thrB, ccbrp13_54280, ccbrp13_68460), as in step 4 of module M00018.
(7) O-Phospho-L-homoserine <=> L-Cystathionine. Reaction R13363. No gene is listed for this step.
(8) L-Cystathionine <=> L-Homocysteine. Reaction R01286. No gene is listed for this step.
(9) L-Homocysteine <=> L-Methionine. 5-Methyltetrahydrofolate + L-Homocysteine <=> Tetrahydrofolate + L-Methionine (R00946, EC 2.1.1.13). Catalysed by 5-methyltetrahydrofolate--homocysteine methyltransferase: ccbrp13_28110; methionine synthase / methylenetetrahydrofolate reductase (NADH): metF-2 (ccbrp13_09160). Alternatively: 5-Methyltetrahydropteroyltri-L-glutamate + L-Homocysteine <=> Tetrahydropteroyltri-L-glutamate + L-Methionine (R04405, EC 2.1.1.14). Catalysed by 5-methyltetrahydropteroyltriglutamate--homocysteine methyltransferase: metE (ccbrp13_46850).

Heme biosynthesis, plants and bacteria, glutamate => heme (module M00121, partly present)
(1) L-Glutamate <=> L-Glutamyl-tRNA(Glu). tRNA(Glu) + L-Glutamate + ATP <=> L-Glutamyl-tRNA(Glu) + Diphosphate + AMP (R05578, EC 6.1.1.17). Catalysed by glutamyl-tRNA synthetase: gluQ (ccbrp13_27950), gltX (ccbrp13_58890).
(2) L-Glutamyl-tRNA(Glu) <=> (S)-4-Amino-5-oxopentanoate. L-Glutamyl-tRNA(Glu) + NADPH + H+ <=> (S)-4-Amino-5-oxopentanoate + tRNA(Glu) + NADP+ (R04109, EC 1.2.1.70). Catalysed by glutamyl-tRNA reductase: hemA (ccbrp13_23060).
(3) (S)-4-Amino-5-oxopentanoate <=> 5-Aminolevulinate. 5-Aminolevulinate <=> (S)-4-Amino-5-oxopentanoate (R02272, EC 5.4.3.8). Catalysed by glutamate-1-semialdehyde 2,1-aminomutase: hemL (ccbrp13_23020).
(4) 5-Aminolevulinate <=> Porphobilinogen. 2 5-Aminolevulinate <=> Porphobilinogen + 2 H2O (R00036, EC 4.2.1.24). Catalysed by porphobilinogen synthase: ccbrp13_23010.
(5) Porphobilinogen <=> Hydroxymethylbilane. 4 Porphobilinogen + H2O <=> Hydroxymethylbilane + 4 Ammonia (R00084, EC 2.5.1.61). Catalysed by hydroxymethylbilane synthase: hemC (ccbrp13_23050).
(6) Hydroxymethylbilane <=> Uroporphyrinogen III. Hydroxymethylbilane <=> Uroporphyrinogen III + H2O (R03165, EC 4.2.1.75). Catalysed by uroporphyrinogen-III synthase: ccbrp13_07280; uroporphyrinogen III methyltransferase / synthase: ccbrp13_23040.
(7) Uroporphyrinogen III <=> Coproporphyrinogen III. Uroporphyrinogen III <=> Coproporphyrinogen III + 4 CO2 (R03197, EC 4.1.1.37). Catalysed by uroporphyrinogen decarboxylase: hemE_1 (ccbrp13_08570), hemE_2 (ccbrp13_08580), hemE_3 (ccbrp13_43570).
(8) Coproporphyrinogen III <=> Protoporphyrinogen IX. Reaction R03220 or R06895. No gene is listed for this step.
(9) Protoporphyrinogen IX <=> Protoporphyrin. Reaction R03222 or R09489 or R12605. No gene is listed for this step.
(10) Protoporphyrin <=> Heme. Protoporphyrin + Fe2+ <=> Heme + 2 H+ (R00310, EC 4.98.1.1). Catalysed by protoporphyrin/coproporphyrin ferrochelatase: hemH (ccbrp13_43560).

Cobalamin biosynthesis, cobyrinate a,c-diamide => cobalamin (module M00122, partly present)
(1) Cob(II)yrinate a,c diamide <=> Adenosyl cobyrinate a,c diamide. 2 ATP + 2 Cob(II)yrinate a,c diamide + [Reduced NADPH---hemoprotein reductase] <=> 2 Triphosphate + 2 Adenosyl cobyrinate a,c diamide + [Oxidized NADPH---hemoprotein reductase] (R12184, EC 2.5.1.17). Catalysed by cob(I)alamin adenosyltransferase: ccbrp13_67740; cob(I)alamin adenosyltransferase: ccbrp13_64060.
(2) Adenosyl cobyrinate a,c diamide <=> Adenosyl cobyrinate hexaamide. Adenosyl cobyrinate a,c diamide + 4 L-Glutamine + 4 ATP + 4 H2O <=> Adenosyl cobyrinate hexaamide + 4 L-Glutamate + 4 Orthophosphate + 4 ADP (R05225, EC 6.3.5.10). Catalysed by adenosylcobyric acid synthase: cobQ (ccbrp13_03750).
(3) Adenosyl cobyrinate hexaamide <=> Adenosyl cobinamide. ATP + Adenosyl cobyrinate hexaamide + (R)-1-Aminopropan-2-ol <=> ADP + Orthophosphate + Adenosyl cobinamide (R07302, EC 6.3.1.10). Catalysed by adenosylcobinamide-phosphate synthase: ccbrp13_11430.
(4) Adenosyl cobinamide <=> Adenosyl cobinamide phosphate. Adenosyl cobinamide + ATP <=> Adenosyl cobinamide phosphate + ADP (R05221, EC 2.7.1.156). Catalysed by adenosylcobinamide kinase / adenosylcobinamide-phosphate guanylyltransferase: ccbrp13_64040. Alternatively: Adenosyl cobinamide + GTP <=> Adenosyl cobinamide phosphate + GDP (R06558, EC 2.7.1.156). Catalysed by adenosylcobinamide kinase / adenosylcobinamide-phosphate guanylyltransferase: ccbrp13_64040.
- Alternative to steps 3-4: Adenosyl cobyrinate hexaamide <=> Adenosyl cobinamide phosphate. Adenosyl cobyrinate hexaamide + D-1-Aminopropan-2-ol O-phosphate + ATP <=> Adenosyl cobinamide phosphate + ADP + Orthophosphate (R06529, EC 6.3.1.10). Catalysed by adenosylcobinamide-phosphate synthase: ccbrp13_11430.
(5) Adenosyl cobinamide phosphate <=> Adenosine-GDP-cobinamide. Adenosyl cobinamide phosphate + GTP <=> Adenosine-GDP-cobinamide + Diphosphate (R05222, EC 2.7.7.62). Catalysed by adenosylcobinamide kinase / adenosylcobinamide-phosphate guanylyltransferase: ccbrp13_64040.
(6) New starting compound: Dimethylbenzimidazole <=> N1-(5-Phospho-alpha-D-ribosyl)-5,6-dimethylbenzimidazole. Reaction R04148. No gene is listed for this step.
(7) N1-(5-Phospho-alpha-D-ribosyl)-5,6-dimethylbenzimidazole <=> alpha-Ribazole. Reaction R04594. No gene is listed for this step.
(8) Adenosine-GDP-cobinamide + alpha-Ribazole <=> Cobamide coenzyme. Cobamide coenzyme + GMP <=> Adenosine-GDP-cobinamide + alpha-Ribazole (R05223, EC 2.7.8.26). Catalysed by adenosylcobinamide-GDP ribazoletransferase: cobS (ccbrp13_64030).

Pimeloyl-ACP biosynthesis, BioC-BioH pathway, malonyl-ACP => pimeloyl-ACP (module M00572, partly present)
(1) Malonyl-[acyl-carrier protein] <=> Malonyl-[acp] methyl ester. Reaction R09543. No gene is listed for this step.
(2) Malonyl-[acp] methyl ester <=> 3-Ketoglutaryl-[acp] methyl ester. Malonyl-[acp] methyl ester + Malonyl-[acyl-carrier protein] <=> 3-Ketoglutaryl-[acp] methyl ester + CO2 + Acyl-carrier protein (R10115, EC 2.3.1.179). Catalysed by 3-oxoacyl-[acyl-carrier-protein] synthase II: ccbrp13_05740, ccbrp13_36610, ccbrp13_36620, ccbrp13_48130, fabF_1, ccbrp13_67020, ccbrp13_67030.
(3) 3-Ketoglutaryl-[acp] methyl ester <=> 3-Hydroxyglutaryl-[acp] methyl ester. 3-Ketoglutaryl-[acp] methyl ester + NADPH + H+ <=> 3-Hydroxyglutaryl-[acp] methyl ester + NADP+ (R10116, EC 1.1.1.100). Catalysed by 3-oxoacyl-[acyl-carrier protein] reductase: ccbrp13_10230, fabG_1, ccbrp13_17220, ccbrp13_23310, ccbrp13_45650, ccbrp13_50720, ccbrp13_55160, ccbrp13_66800, ccbrp13_67070.
(4) 3-Hydroxyglutaryl-[acp] methyl ester <=> Enoylglutaryl-[acp] methyl ester. 3-Hydroxyglutaryl-[acp] methyl ester <=> Enoylglutaryl-[acp] methyl ester + H2O (R10117, EC 4.2.1.59). Catalysed by 3-hydroxyacyl-[acyl-carrier-protein] dehydratase: fabZ2.
(5) Enoylglutaryl-[acp] methyl ester <=> Glutaryl-[acp] methyl ester. Enoylglutaryl-[acp] methyl ester + NADPH + H+ <=> Glutaryl-[acp] methyl ester + NADP+ (R10118, EC 1.3.1.10). Catalysed by enoyl-[acyl-carrier protein] reductase I: fabI.
(6) Glutaryl-[acp] methyl ester <=> 3-Ketopimeloyl-[acp] methyl ester. Glutaryl-[acp] methyl ester + Malonyl-[acyl-carrier protein] <=> 3-Ketopimeloyl-[acp] methyl ester + CO2 + Acyl-carrier protein (R10119, EC 2.3.1.179). Catalysed by 3-oxoacyl-[acyl-carrier-protein] synthase II: ccbrp13_05740, ccbrp13_36610, ccbrp13_36620, ccbrp13_48130, fabF_1, ccbrp13_67020, ccbrp13_67030.
(7) 3-Ketopimeloyl-[acp] methyl ester <=> 3-Hydroxypimeloyl-[acp] methyl ester. 3-Ketopimeloyl-[acp] methyl ester + NADPH + H+ <=> 3-Hydroxypimeloyl-[acp] methyl ester + NADP+ (R10120, EC 1.1.1.100). Catalysed by 3-oxoacyl-[acyl-carrier protein] reductase: ccbrp13_10230, fabG_1, ccbrp13_17220, ccbrp13_23310, ccbrp13_45650, ccbrp13_50720, ccbrp13_55160, ccbrp13_66800, ccbrp13_67070.
(8) 3-Hydroxypimeloyl-[acp] methyl ester <=> Enoylpimeloyl-[acp] methyl ester. 3-Hydroxypimeloyl-[acp] methyl ester <=> Enoylpimeloyl-[acp] methyl ester + H2O (R10121, EC 4.2.1.59). Catalysed by 3-hydroxyacyl-[acyl-carrier-protein] dehydratase: fabZ2.
(9) Enoylpimeloyl-[acp] methyl ester <=> Pimeloyl-[acyl-carrier protein] methyl ester. Enoylpimeloyl-[acp] methyl ester + NADPH + H+ <=> Pimeloyl-[acyl-carrier protein] methyl ester + NADP+ (R10122, EC 1.3.1.10). Catalysed by enoyl-[acyl-carrier protein] reductase I: fabI.
(10) Pimeloyl-[acyl-carrier protein] methyl ester <=> Pimeloyl-[acyl-carrier protein]. Reaction R09725. No gene is listed for this step.

Siroheme biosynthesis, glutamyl-tRNA => siroheme (module M00846, partly present)
(1) L-Glutamyl-tRNA(Glu) <=> (S)-4-Amino-5-oxopentanoate. Reaction R04109 (hemA), as in step 2 of module M00121.
(2) (S)-4-Amino-5-oxopentanoate <=> 5-Aminolevulinate. Reaction R02272 (hemL), as in step 3 of module M00121.
(3) 5-Aminolevulinate <=> Porphobilinogen. Reaction R00036 (ccbrp13_23010), as in step 4 of module M00121.
(4) Porphobilinogen <=> Hydroxymethylbilane. Reaction R00084 (hemC), as in step 5 of module M00121.
(5) Hydroxymethylbilane <=> Uroporphyrinogen III. Reaction R03165 (ccbrp13_07280, ccbrp13_23040), as in step 6 of module M00121.
(6) Uroporphyrinogen III <=> Precorrin 2. 2 S-Adenosyl-L-methionine + Uroporphyrinogen III <=> 2 S-Adenosyl-L-homocysteine + Precorrin 2 (R03194, EC 2.1.1.107). Catalysed by uroporphyrin-III C-methyltransferase: ccbrp13_36550; uroporphyrinogen III methyltransferase / synthase: ccbrp13_23040.
(7) Precorrin 2 <=> Sirohydrochlorin. Precorrin 2 + NAD+ <=> Sirohydrochlorin + NADH + H+ (R03947, EC 1.3.1.76). Catalysed by precorrin-2 dehydrogenase: ccbrp13_36540.
(8) Sirohydrochlorin <=> Siroheme. Reaction R02864. No gene is listed for this step.

Phenylacetate degradation, phenylaxetate => acetyl-CoA/succinyl-CoA (module M00878, partly present)
(1) Phenylacetic acid <=> Phenylacetyl-CoA. ATP + Phenylacetic acid + CoA <=> AMP + Diphosphate + Phenylacetyl-CoA (R02539, EC 6.2.1.30). Catalysed by phenylacetate-CoA ligase: paaK-2 (ccbrp13_66180).
(2) Phenylacetyl-CoA <=> 2-(1,2-Epoxy-1,2-dihydrophenyl)acetyl-CoA. Phenylacetyl-CoA + Oxygen + NADPH + H+ <=> 2-(1,2-Epoxy-1,2-dihydrophenyl)acetyl-CoA + H2O + NADP+ (R09838, EC 1.14.13.149). Catalysed by ring-1,2-phenylacetyl-CoA epoxidase subunit PaaA: paaA (ccbrp13_11190); ring-1,2-phenylacetyl-CoA epoxidase subunit PaaC: ccbrp13_11170; ring-1,2-phenylacetyl-CoA epoxidase subunit PaaD: ccbrp13_11160.
(3) 2-(1,2-Epoxy-1,2-dihydrophenyl)acetyl-CoA <=> 2-Oxepin-2(3H)-ylideneacetyl-CoA (R09837, EC 5.3.3.18). Catalysed by 2-(1,2-epoxy-1,2-dihydrophenyl)acetyl-CoA isomerase: ccbrp13_27220.
(4) 2-Oxepin-2(3H)-ylideneacetyl-CoA <=> 3-Oxo-5,6-dehydrosuberyl-CoA semialdehyde. Reaction R09836. No gene is listed for this step.
(5) 3-Oxo-5,6-dehydrosuberyl-CoA semialdehyde <=> 3-Oxo-5,6-dehydrosuberyl-CoA. Reaction R09820. No gene is listed for this step.
(6) 3-Oxo-5,6-dehydrosuberyl-CoA <=> 5-Carboxy-2-pentenoyl-CoA. 3-Oxo-5,6-dehydrosuberyl-CoA + CoA <=> 5-Carboxy-2-pentenoyl-CoA + Acetyl-CoA (R09839, EC 2.3.1.223). Catalysed by 2-(1,2-epoxy-1,2-dihydrophenyl)acetyl-CoA isomerase: ccbrp13_27220.
(7) 5-Carboxy-2-pentenoyl-CoA <=> (3S)-3-Hydroxyadipyl-CoA. 5-Carboxy-2-pentenoyl-CoA + H2O <=> (3S)-3-Hydroxyadipyl-CoA (R06942, EC 4.2.1.17). Catalysed by enoyl-CoA hydratase: ccbrp13_49720.
(8) (3S)-3-Hydroxyadipyl-CoA <=> 3-Oxoadipyl-CoA. (3S)-3-Hydroxyadipyl-CoA + NAD+ <=> 3-Oxoadipyl-CoA + NADH + H+ (R06941, EC 1.1.1.157). Catalysed by 3-hydroxybutyryl-CoA dehydrogenase: ccbrp13_68010.
(9) 3-Oxoadipyl-CoA <=> Succinyl-CoA. Succinyl-CoA + Acetyl-CoA <=> CoA + 3-Oxoadipyl-CoA (R00829, EC 2.3.1.16). Catalysed by acetyl-CoA acyltransferase: ccbrp13_41220, fadA.

Histidine biosynthesis, PRPP => histidine (module M00026, partly present)
(1) 5-Phospho-alpha-D-ribose 1-diphosphate <=> 1-(5-Phospho-D-ribosyl)-ATP. 1-(5-Phospho-D-ribosyl)-ATP + Diphosphate <=> ATP + 5-Phospho-alpha-D-ribose 1-diphosphate (R01071, EC 2.4.2.17). Catalysed by ATP phosphoribosyltransferase: hisG (ccbrp13_54440).
(2) 1-(5-Phospho-D-ribosyl)-ATP <=> Phosphoribosyl-AMP. Reaction R04035. No gene is listed for this step.
(3) Phosphoribosyl-AMP <=> 5-(5-Phospho-D-ribosylaminoformimino)-1-(5-phosphoribosyl)-imidazole-4-carboxamide. Phosphoribosyl-AMP + H2O <=> 5-(5-Phospho-D-ribosylaminoformimino)-1-(5-phosphoribosyl)-imidazole-4-carboxamide (R04037, EC 3.5.4.19). Catalysed by phosphoribosyl-AMP cyclohydrolase: hisI (ccbrp13_68330).
(4) 5-(5-Phospho-D-ribosylaminoformimino)-1-(5-phosphoribosyl)-imidazole-4-carboxamide <=> N-(5'-Phospho-D-1'-ribulosylformimino)-5-amino-1-(5''-phospho-D-ribosyl)-4-imidazolecarboxamide (R04640, EC 5.3.1.16). Catalysed by phosphoribosylformimino-5-aminoimidazole carboxamide ribotide isomerase: hisA (ccbrp13_68310).
